One subsystem of PlantCoreMetabolism v2.0.0 (cropsinsilico/tissue-specific-FBA-models), a genome-scale metabolic model of an organism or community that the file does not name: 60 reactions.

- NADPH + Acetoacetyl_ACPs + H+ -> NADP + Beta 3 hydroxybutyryl ACPs in the plastid. RXN-9514:3-oxoacyl-[acyl-carrier protein] reductase (EC 1.1.1.100), no gene assigned.
- Beta 3 hydroxybutyryl ACPs <-> Crotonyl_ACPs + H2O in the plastid. 4.2.1.58-RXN:Crotonoyl-[acyl-carrier protein] hydratase, no gene assigned.
- NADH + Crotonyl_ACPs + H+ -> Butanoyl_ACPs + NAD in the plastid. RXN-9657:Enoyl-[acyl-carrier protein] reductase (NADH) (EC 1.3.1.9), no gene assigned.
- Butanoyl_ACPs + MALONYL_ACP + H+ -> ACP + CARBON-DIOXIDE + 3 oxo hexanoyl ACPs in the plastid. RXN-9516:3-oxoacyl-[acyl-carrier protein] synthase (EC 2.3.1.41), no gene assigned.
- H+ + NADPH + 3 oxo hexanoyl ACPs -> NADP + R 3 hydroxyhexanoyl ACPs in the plastid. RXN-9518:3-oxoacyl-[acyl-carrier protein] reductase (EC 1.1.1.100), no gene assigned.
- R 3 hydroxyhexanoyl ACPs -> Hex 2 enoyl ACPs + H2O in the plastid. RXN-9520:3-hydroxydecanoyl-[acyl-carrier protein] dehydratase (EC 4.2.1.59), no gene assigned.
- NADH + Hex 2 enoyl ACPs + H+ -> Hexanoyl_ACPs + NAD in the plastid. RXN-9658:Enoyl-[acyl-carrier protein] reductase (NADPH, B-specific) (EC 1.3.1.9), no gene assigned.
- MALONYL_ACP + H+ + Hexanoyl_ACPs -> ACP + 3 Oxo octanoyl ACPs + CARBON-DIOXIDE in the plastid. RXN-9523:3-oxoacyl-[acyl-carrier protein] synthase (EC 2.3.1.41), no gene assigned.
- 3 Oxo octanoyl ACPs + NADPH + H+ -> NADP + 3 Hydroxy octanoyl ACPs in the plastid. RXN-9524:3-oxoacyl-[acyl-carrier protein] reductase (EC 1.1.1.100), no gene assigned.
- 3 Hydroxy octanoyl ACPs -> 2 Octenoyl ACPs + H2O in the plastid. 4.2.1.59-RXN:3-hydroxyoctanoyl-[acyl-carrier protein] dehydratase, no gene assigned.
- H+ + 2 Octenoyl ACPs + NADH -> Octanoyl_ACPs + NAD in the plastid. RXN-9659:Enoyl-[acyl-carrier protein] reductase (NADPH, B-specific) (EC 1.3.1.9), no gene assigned.
- Octanoyl_ACPs + MALONYL_ACP + H+ -> 3 oxo decanoyl ACPs + CARBON-DIOXIDE + ACP in the plastid. RXN-9527:3-oxoacyl-[acyl-carrier protein] synthase (EC 2.3.1.41), no gene assigned.
- NADPH + 3 oxo decanoyl ACPs + H+ -> NADP + Beta hydroxydecanoyl ACPs in the plastid. RXN-9528:3-oxoacyl-[acyl-carrier protein] reductase (EC 1.1.1.100), no gene assigned.
- Beta hydroxydecanoyl ACPs -> Trans D2 decenoyl ACPs + H2O in the plastid. RXN-9655:NIL (EC 4.2.1.59), no gene assigned.
- Trans D2 decenoyl ACPs + H+ + NADH -> Decanoyl_ACPs + NAD in the plastid. RXN-9660:Enoyl-[acyl-carrier protein] reductase (NADPH, B-specific) (EC 1.3.1.9), no gene assigned.
- MALONYL_ACP + H+ + Decanoyl_ACPs -> ACP + CARBON-DIOXIDE + 3 oxo dodecanoyl ACPs in the plastid. RXN-9531:3-oxoacyl-[acyl-carrier protein] synthase (EC 2.3.1.41), no gene assigned.
- 3 oxo dodecanoyl ACPs + NADPH + H+ -> NADP + R 3 hydroxydodecanoyl ACPs in the plastid. RXN-9532:3-oxoacyl-[acyl-carrier protein] reductase (EC 1.1.1.100), no gene assigned.
- R 3 hydroxydodecanoyl ACPs -> H2O + Dodec 2 enoyl ACPs in the plastid. RXN-9533:3-hydroxyoctanoyl-[acyl-carrier protein] dehydratase (EC 4.2.1.59), no gene assigned.
- Dodec 2 enoyl ACPs + NADH + H+ -> Dodecanoyl_ACPs + NAD in the plastid. RXN-9661:Enoyl-[acyl-carrier protein] reductase (NADPH, B-specific) (EC 1.3.1.9), no gene assigned.
- H+ + MALONYL_ACP + Dodecanoyl_ACPs -> ACP + 3 oxo myristoyl ACPs + CARBON-DIOXIDE in the plastid. RXN-9535:3-oxoacyl-[acyl-carrier protein] synthase (EC 2.3.1.41), no gene assigned.
- 3 oxo myristoyl ACPs + NADPH + H+ -> NADP + R 3 hydroxymyristoyl ACPs in the plastid. RXN-9536:3-oxoacyl-[acyl-carrier protein] reductase (EC 1.1.1.100), no gene assigned.
- R 3 hydroxymyristoyl ACPs -> Tetradec 2 enoyl ACPs + H2O in the plastid. RXN-9537:3-hydroxyoctanoyl-[acyl-carrier protein] dehydratase (EC 4.2.1.59), no gene assigned.
- Tetradec 2 enoyl ACPs + NADH + H+ -> Myristoyl_ACPs + NAD in the plastid. RXN-9662:Enoyl-[acyl-carrier protein] reductase (NADPH, B-specific) (EC 1.3.1.9), no gene assigned.
- Myristoyl_ACPs + MALONYL_ACP + H+ -> ACP + CARBON-DIOXIDE + 3 oxo palmitoyl ACPs in the plastid. RXN-9539:3-oxoacyl-[acyl-carrier protein] synthase (EC 2.3.1.41), no gene assigned.
- NADPH + 3 oxo palmitoyl ACPs + H+ -> NADP + R 3 Hydroxypalmitoyl ACPs in the plastid. RXN-9540:3-oxoacyl-[acyl-carrier protein] reductase (EC 1.1.1.100), no gene assigned.
- R 3 Hydroxypalmitoyl ACPs -> H2O + 2 Hexadecenoyl ACPs in the plastid. 4.2.1.61-RXN:a 3-hydroxypalmitoyl-[acyl-carrier protein] dehydratase, no gene assigned.
- NADH + 2 Hexadecenoyl ACPs + H+ -> Palmitoyl_ACPs + NAD in the plastid. RXN-9663:Enoyl-[acyl-carrier protein] reductase (NADPH, B-specific) (EC 1.3.1.9), no gene assigned.
- Palmitoyl_ACPs + H2O -> ACP + Palmitate + H+ in the plastid. RXN-9549:NIL (EC 3.1.2.14), no gene assigned.
- Palmitoyl_ACPs + H+ + MALONYL-COA -> CARBON-DIOXIDE + 3-oxo-stearoyl-ACPs + CO-A in the plastid. RXN-9632:3-ketoacyl-[acp] synthase (EC 2.3.1.41), no gene assigned.
- NADPH + 3-oxo-stearoyl-ACPs + H+ -> NADP + R-3-hydroxystearoyl-ACPs in the plastid. RXN-9633:3-oxoacyl-[acyl-carrier-protein] reductase (EC 1.1.1.100), no gene assigned.
- R-3-hydroxystearoyl-ACPs -> H2O + Octadec-2-enoyl-ACPs in the plastid. RXN-9634:3-hydroxyacyl-[acyl-carrier-protein] dehydratase (EC 4.2.1.59), no gene assigned.
- NADH + Octadec-2-enoyl-ACPs + H+ -> Stearoyl-ACPs + NAD in the plastid. RXN-9635:Octadec-2-enoyl-ACP reductase [NADH] (EC 1.3.1.9), no gene assigned.
- H2O + Stearoyl-ACPs -> ACP + STEARIC-ACID + H+ in the plastid. RXN-9548:stearoyl ACP hydrolase (EC 3.1.2.14), no gene assigned.
- 2 Reduced_ferredoxins + OXYGEN-MOLECULE + Stearoyl-ACPs + 2 H+ -> Oleoyl-ACPs + 2 H2O + 2 Oxidized_ferredoxins in the plastid. RXN-7903:stearoyl-ACP desaturase, no gene assigned.
- Oleoyl-ACPs + H2O -> ACP + OLEATE-CPD + H+ in the plastid. 3.1.2.14-RXN:Oleoyl-ACP hydrolase, no gene assigned.
- Oleoyl-ACPs + 2 Reduced_ferredoxins + OXYGEN-MOLECULE + 2 H+ -> Octadecadienoyl-ACP + 2 Oxidized_ferredoxins + 2 H2O in the plastid. Oleoyl-ACP desaturase, no gene assigned.
- H2O + Octadecadienoyl-ACP -> ACP + Octadecadienoate + H+ in the plastid. Octadecadienoyl-ACP hydrolase (EC 3.1.2.14), no gene assigned.
- Octadecadienoyl-ACP + 2 Reduced_ferredoxins + OXYGEN-MOLECULE + 2 H+ -> Octadecatrienoyl-ACP + 2 H2O + 2 Oxidized_ferredoxins in the plastid. Octadecadienoyl-ACP desaturase, no gene assigned.
- Octadecatrienoyl-ACP + H2O -> LINOLENIC_ACID + ACP + H+ in the plastid. Octadecatrienoyl-ACP hydrolase (EC 3.1.2.14), no gene assigned.
- MALONYL-COA + H+ + Stearoyl-ACPs -> CARBON-DIOXIDE + 3-oxo-arachidoyl-ACPs + CO-A in the plastid. RXN1G-368:3-ketoacyl-[acp] synthase (EC 2.3.1.41), no gene assigned.
- H+ + NADPH + 3-oxo-arachidoyl-ACPs -> NADP + R-3-hydroxyarachidoyl-ACPs in the plastid. RXN1G-349:3-oxoacyl-[acyl-carrier-protein] reductase (EC 1.1.1.100), no gene assigned.
- R-3-hydroxyarachidoyl-ACPs -> H2O + trans-delta2-arachidoyl-ACPs in the plastid. RXN1G-320:3-hydroxyacyl-[acyl-carrier-protein] dehydratase (EC 4.2.1.59), no gene assigned.
- H+ + trans-delta2-arachidoyl-ACPs + NADH -> NAD + Arachidoyl-ACPs in the plastid. RXN1G-395:Trans-delta-2-arachidoyl ACP reductase [NADH] (EC 1.3.1.9), no gene assigned.
- MALONYL-COA + Arachidoyl-ACPs + H+ -> CARBON-DIOXIDE + CO-A + 3-oxo-behenoyl-ACPs in the plastid. RXN1G-445:3-ketoacyl-[acp] synthase (EC 2.3.1.41), no gene assigned.
- NADPH + 3-oxo-behenoyl-ACPs + H+ -> R-3-hydroxybehenoyl-ACPs + NADP in the plastid. RXN1G-469:3-oxoacyl-[acyl-carrier-protein] reductase (EC 1.1.1.100), no gene assigned.
- R-3-hydroxybehenoyl-ACPs -> trans-delta2-behenoyl-ACPs + H2O in the plastid. RXN1G-363:3-hydroxyacyl-[acyl-carrier-protein] dehydratase (EC 4.2.1.59), no gene assigned.
- trans-delta2-behenoyl-ACPs + H+ + NADH -> NAD + Behenoyl-ACPs in the plastid. RXN1G-488:Trans-delta-2-behenoyl ACP reductase [NADH] (EC 1.3.1.9), no gene assigned.
- Behenoyl-ACPs + H2O -> ACP + DOCOSANOATE + H+ in the plastid. docosanoate biosynthesis (EC 3.1.2.14), no gene assigned.
- Arachidoyl-ACPs + H2O -> ACP + ARACHIDIC_ACID + H+ in the plastid. arachidate biosynthesis (EC 3.1.2.14), no gene assigned.
- 2 Reduced_ferredoxins + Arachidoyl-ACPs + 2 H+ + OXYGEN-MOLECULE -> 2 H2O + 2 Oxidized_ferredoxins + Eicosenoyl-ACP in the plastid. Arachidoyl-ACP desaturase, no gene assigned.
- H2O + Eicosenoyl-ACP -> ACP + CPD-16709 + H+ in the plastid. gadoleic acid biosynthesis (EC 3.1.2.14), no gene assigned.
- Palmitoyl_ACPs + 2 H+ + 2 Reduced_ferredoxins + OXYGEN-MOLECULE -> 2 H2O + Palmitoleoyl-ACP + 2 Oxidized_ferredoxins in the plastid. RXN-8389:palmitoyl-ACP desaturase (EC 1.14.19.2), no gene assigned.
- H2O + Palmitoleoyl-ACP -> ACP + H+ + CPD-9245 in the plastid. hexadecenoate_biosynthesis_p (EC 3.1.2.14), no gene assigned.
- 2 Reduced_ferredoxins + OXYGEN-MOLECULE + 2 H+ + Palmitoleoyl-ACP -> 2 H2O + 2 Oxidized_ferredoxins + hexadecadienoate ACP in the plastid. palmitoleoyl-ACP desaturase, no gene assigned.
- H2O + hexadecadienoate ACP -> ACP + CPD-17412 + H+ in the plastid. hexadecadienoate biosynthesis (EC 3.1.2.14), no gene assigned.
- 2 H+ + 2 Reduced_ferredoxins + hexadecadienoate ACP + OXYGEN-MOLECULE -> hexadecatrienoate ACP + 2 Oxidized_ferredoxins + 2 H2O in the plastid. hexadecadienoate ACP desaturase, no gene assigned.
- H2O + hexadecatrienoate ACP -> ACP + CPD-17291 + H+ in the plastid. hexadecatrienoate biosynthesis (EC 3.1.2.14), no gene assigned.
- 0.82 UTP + 0.18 UTP + GLC-1-P <-> UDP_GLUCOSE + 0.55 PPi + 1.63 H+ + 0.45 bPPI in the plastid. GLUC1PURIDYLTRANS-RXN:UTP--glucose-1-phosphate uridylyltransferase (EC 2.7.7.9), no gene assigned.
- UDP_GLUCOSE + Sulfite + H+ -> H2O + UDP-SULFOQUINOVOSE in the plastid. RXN-1223:UDP-sulfoquinovose synthase (EC 3.13.1.1), no gene assigned.
- 1,2-Diacyl-sn-glycerol + UDP-SULFOQUINOVOSE -> SULFOQUINOVOSYLDIACYLGLYCEROL + UDP + H+ in the plastid. RXN-1224:UDP-sulfoquinovose synthase (EC 2.4.1.-), no gene assigned.

Subsystem: fattyacidbiosynthesis